# Microbial metabolism in diverse environments - Desulfitobacterium hafniense Y51 (part 2 of 2)
KEGG pathway dsy01120
Organism: Desulfitobacterium hafniense Y51 (Prokaryotes > Bacteria > Clostridia > Desulfitobacterium)
Derived from the reference map by orthology, which does not show that the pathway is active here.

Further reactions:
- Acetaldehyde <=> Acetate. Acetaldehyde + NAD+ + H2O <=> Acetate + NADH + H+ (R00710, EC 1.2.1.3). Catalysed by aldehyde dehydrogenase (NAD+): DSY1102.
- Acetylene <=> Ethylene. Acetylene + Reduced ferredoxin + 2 H+ + ATP + H2O <=> Ethylene + Oxidized ferredoxin + ADP + Orthophosphate (R05496, EC 1.18.6.1). Catalysed by nitrogenase molybdenum-iron protein alpha chain: DSY4009, DSY4270; nitrogenase iron protein NifH: DSY0362, DSY3569, DSY3838, DSY3862, DSY4011, nifH (DSY4271); nitrogenase molybdenum-iron protein beta chain: DSY4010, DSY4269.
- Glycolate <=> Glyoxylate. Glycolate + NADP+ <=> Glyoxylate + NADPH + H+ (R00465, EC 1.1.1.79). Catalysed by glyoxylate/hydroxypyruvate/2-ketogluconate reductase: DSY3442.
- Glycolate <=> Glyoxylate. Glycolate + Oxygen <=> Glyoxylate + Hydrogen peroxide (R00475, EC 1.1.3.15). Catalysed by glycolate dehydrogenase FAD-linked subunit: DSY3216, DSY3217, DSY3357; glycolate dehydrogenase iron-sulfur subunit: DSY3218, DSY3356.
- Glycolate <=> Glyoxylate. Glycolate + Acceptor <=> Glyoxylate + Reduced acceptor (R00476, EC 1.1.99.14). Catalysed by glycolate dehydrogenase FAD-linked subunit: DSY3216, DSY3217, DSY3357; glycolate dehydrogenase iron-sulfur subunit: DSY3218, DSY3356.
- Glycolate <=> Glyoxylate. Glycolate + NAD+ <=> Glyoxylate + NADH + H+ (R00717, EC 1.1.1.26, 1.1.1.29). Catalysed by glyoxylate reductase: DSY1673; glycerate dehydrogenase: DSY0996.
- Pyruvate <=> Phosphoenolpyruvate. ATP + Pyruvate <=> ADP + Phosphoenolpyruvate (R00200, EC 2.7.1.40). Catalysed by pyruvate kinase: pyk (DSY1608).
- Pyruvate <=> Acetyl-CoA. Pyruvate + CoA + NAD+ <=> Acetyl-CoA + CO2 + NADH + H+ (R00209, EC 1.2.1.104). Catalysed by dihydrolipoyl dehydrogenase: DSY2918, DSY4139, DSY4281.
- Pyruvate + Succinate semialdehyde <=> 2,4-Dihydroxyhept-2-enedioate. Succinate semialdehyde + Pyruvate <=> 2,4-Dihydroxyhept-2-enedioate (R01647, EC 4.1.2.52). Catalysed by 4-hydroxy-2-oxoheptanedioate aldolase: DSY0990.
- Succinate semialdehyde <=> Succinate. Succinate semialdehyde + NAD+ + H2O <=> Succinate + NADH + H+ (R00713, EC 1.2.1.16). Catalysed by succinate-semialdehyde dehydrogenase / glutarate-semialdehyde dehydrogenase: DSY1502.
- Succinate semialdehyde <=> Succinate. Succinate semialdehyde + NADP+ + H2O <=> Succinate + NADPH + H+ (R00714, EC 1.2.1.16, 1.2.1.79). Catalysed by succinate-semialdehyde dehydrogenase / glutarate-semialdehyde dehydrogenase: DSY1502.
- (S)-3-Hydroxybutanoyl-CoA <=> Acetoacetyl-CoA. (S)-3-Hydroxybutanoyl-CoA + NADP+ <=> Acetoacetyl-CoA + NADPH + H+ (R01976, EC 1.1.1.157). Catalysed by 3-hydroxybutyryl-CoA dehydrogenase: DSY1566, DSY1717, DSY2491, DSY4723.
- L-Glutamate <=> L-Glutamine. 2 L-Glutamate + NADP+ <=> L-Glutamine + 2-Oxoglutarate + NADPH + H+ (R00114, EC 1.4.1.13). Catalysed by glutamate synthase (NADPH) large chain: DSY4385; glutamate synthase (NADPH) small chain: DSY2361, DSY3404, DSY4384.
- 2-Oxoglutarate <=> Succinyl-CoA. 2-Oxoglutarate + CoA + NAD+ <=> Succinyl-CoA + CO2 + NADH + H+ (R08549, EC 1.2.1.105). Catalysed by dihydrolipoyl dehydrogenase: DSY2918, DSY4139, DSY4281.
- L-Glutamyl-tRNA(Glu) <=> (S)-4-Amino-5-oxopentanoate. L-Glutamyl-tRNA(Glu) + NADPH + H+ <=> (S)-4-Amino-5-oxopentanoate + tRNA(Glu) + NADP+ (R04109, EC 1.2.1.70). Catalysed by glutamyl-tRNA reductase: DSY2226.
- (S)-4-Amino-5-oxopentanoate <=> 5-Aminolevulinate. 5-Aminolevulinate <=> (S)-4-Amino-5-oxopentanoate (R02272, EC 5.4.3.8). Catalysed by glutamate-1-semialdehyde 2,1-aminomutase: DSY2219.
- 5-Aminolevulinate <=> Porphobilinogen. 2 5-Aminolevulinate <=> Porphobilinogen + 2 H2O (R00036, EC 4.2.1.24). Catalysed by porphobilinogen synthase: DSY2222.
- Porphobilinogen <=> Hydroxymethylbilane. 4 Porphobilinogen + H2O <=> Hydroxymethylbilane + 4 Ammonia (R00084, EC 2.5.1.61). Catalysed by hydroxymethylbilane synthase: DSY2225.
- Hydroxymethylbilane <=> Uroporphyrinogen III. Hydroxymethylbilane <=> Uroporphyrinogen III + H2O (R03165, EC 4.2.1.75). Catalysed by uroporphyrinogen III methyltransferase / synthase: DSY2224.
- Uroporphyrinogen III <=> Precorrin 2. 2 S-Adenosyl-L-methionine + Uroporphyrinogen III <=> 2 S-Adenosyl-L-homocysteine + Precorrin 2 (R03194, EC 2.1.1.107). Catalysed by uroporphyrinogen III methyltransferase / synthase: DSY2224.
- 3-Phospho-D-glycerate <=> 3-Phosphonooxypyruvate. 3-Phospho-D-glycerate + NAD+ <=> 3-Phosphonooxypyruvate + NADH + H+ (R01513, EC 1.1.1.95). Catalysed by D-3-phosphoglycerate dehydrogenase / 2-oxoglutarate reductase: DSY4683.
- D-Fructose 6-phosphate <=> D-Fructose 1,6-bisphosphate. Diphosphate + D-Fructose 6-phosphate <=> Orthophosphate + D-Fructose 1,6-bisphosphate (R00764, EC 2.7.1.90). Catalysed by ATP-dependent phosphofructokinase / diphosphate-dependent phosphofructokinase: DSY1413, DSY1501.
- D-Ribose 5-phosphate <=> 5-Phospho-alpha-D-ribose 1-diphosphate. ATP + D-Ribose 5-phosphate <=> AMP + 5-Phospho-alpha-D-ribose 1-diphosphate (R01049, EC 2.7.6.1). Catalysed by ribose-phosphate pyrophosphokinase: DSY0153.
- L-Lysine <=> (2R,3R)-3-Methylornithine (R10010, EC 5.4.99.58). Catalysed by methylornithine synthase: DSY4958.
- (2R,3R)-3-Methylornithine + L-Lysine <=> (2R,3R)-3-Methylornithinyl-N6-lysine. L-Lysine + (2R,3R)-3-Methylornithine + ATP <=> (2R,3R)-3-Methylornithinyl-N6-lysine + Products of ATP breakdown (R10011, EC 6.3.2.59). Catalysed by 3-methylornithine--L-lysine ligase: DSY4957.
- (2R,3R)-3-Methylornithinyl-N6-lysine <=> (2R,3R)-3-Methylglutamyl-5-semialdehyde-N6-lysine. (2R,3R)-3-Methylornithinyl-N6-lysine + NAD+ + H2O <=> (2R,3R)-3-Methylglutamyl-5-semialdehyde-N6-lysine + Ammonia + NADH + H+ (R10012, EC 1.4.1.-). Catalysed by 3-methylornithyl-N6-L-lysine dehydrogenase: DSY4956.
- D-Lysine <=> 6-Amino-2-oxohexanoate. D-Lysine + 2-Oxo acid <=> 6-Amino-2-oxohexanoate + D-Amino acid (R02851, EC 2.6.1.21). Catalysed by D-alanine transaminase: DSY3261.
- L-Serine <=> O-Acetyl-L-serine. L-Serine + Acetyl-CoA <=> O-Acetyl-L-serine + CoA (R00586, EC 2.3.1.30). Catalysed by serine O-acetyltransferase: DSY0446.
- Hydrogen sulfide + O-Acetyl-L-serine <=> Acetate + L-Cysteine. O-Acetyl-L-serine + Hydrogen sulfide <=> L-Cysteine + Acetate (R00897, EC 2.5.1.47). Catalysed by cysteine synthase: DSY1356, DSY4189.
- L-Serine <=> 5,10-Methylenetetrahydromethanopterin. L-Serine + 5,6,7,8-Tetrahydromethanopterin <=> 5,10-Methylenetetrahydromethanopterin + Glycine + H2O (R09099, EC 2.1.2.1). Catalysed by glycine hydroxymethyltransferase: DSY4927.
- 2-Phospho-D-glycerate <=> 3-Phospho-D-glycerate (R01518, EC 5.4.2.12). Catalysed by 2,3-bisphosphoglycerate-independent phosphoglycerate mutase: DSY4839.
- alpha-D-Glucose 6-phosphate <=> beta-D-Fructose 6-phosphate (R02740, EC 5.3.1.9). Catalysed by glucose-6-phosphate isomerase: DSY2034.
- Formate <=> CO2. Formate + NAD+ <=> H+ + CO2 + NADH (R00519, EC 1.17.1.9). Catalysed by formate dehydrogenase major subunit: fdnG (DSY3101); formate dehydrogenase iron-sulfur subunit: fdnH (DSY3100), DSY4711; formate dehydrogenase subunit gamma: fdoI (DSY3099).
- Formate <=> CO2. Formate + Coenzyme F420 <=> CO2 + Reduced coenzyme F420 (R10797, EC 1.17.98.3). Catalysed by formate dehydrogenase (coenzyme F420) alpha subunit: DSY1990.
- Formylmethanofuran <=> Formate. Formylmethanofuran + H2O <=> Formate + Methanofuran (R08060, EC 1.2.7.12). Catalysed by formylmethanofuran dehydrogenase subunit E: DSY0393.
- S-(Hydroxymethyl)glutathione <=> S-Formylglutathione. S-(Hydroxymethyl)glutathione + NAD+ <=> S-Formylglutathione + NADH + H+ (R06983, EC 1.1.1.284). Catalysed by S-(hydroxymethyl)glutathione dehydrogenase / alcohol dehydrogenase: DSY3044.
- Methylamine <=> N-Methyl-L-glutamate. Methylamine + L-Glutamate <=> Ammonia + N-Methyl-L-glutamate (R01586, EC 2.1.1.21). Catalysed by methylamine---glutamate N-methyltransferase subunit C: DSY3190, DSY4044.
- D-Gluconic acid <=> 2-Keto-D-gluconic acid. D-Gluconic acid + NADP+ <=> 2-Keto-D-gluconic acid + NADPH + H+ (R01739, EC 1.1.1.215). Catalysed by glyoxylate/hydroxypyruvate/2-ketogluconate reductase: DSY3442.
- L-Aspartate 4-semialdehyde <=> (2S,4S)-4-Hydroxy-2,3,4,5-tetrahydrodipicolinate. L-Aspartate 4-semialdehyde + Pyruvate <=> (2S,4S)-4-Hydroxy-2,3,4,5-tetrahydrodipicolinate + H2O (R10147, EC 4.3.3.7). Catalysed by 4-hydroxy-tetrahydrodipicolinate synthase: DSY2498.
- 3-Hydroxypimeloyl-CoA <=> 3-Oxopimeloyl-CoA. 3-Hydroxypimeloyl-CoA + NAD+ <=> 3-Oxopimeloyl-CoA + NADH + H+ (R05305, EC 1.1.1.35). Catalysed by 3-hydroxyacyl-CoA dehydrogenase: DSY3369.
- 3-Oxopimeloyl-CoA <=> Glutaryl-CoA. 3-Oxopimeloyl-CoA + CoA <=> Glutaryl-CoA + Acetyl-CoA (R05586, EC 2.3.1.16). Catalysed by acetyl-CoA acyltransferase: DSY3368.
- Xanthine <=> Urate. Xanthine + NAD+ + H2O <=> Urate + NADH + H+ (R02103, EC 1.17.1.4). Catalysed by xanthine dehydrogenase molybdenum-binding subunit: DSY0865.
- (S)-Allantoin <=> Allantoate. (S)-Allantoin + H2O <=> Allantoate (R02425, EC 3.5.2.5). Catalysed by allantoinase: DSY4163, DSY4164.
- Ammonia <=> L-Glutamine. ATP + L-Glutamate + Ammonia <=> ADP + Orthophosphate + L-Glutamine (R00253, EC 6.3.1.2). Catalysed by glutamine synthetase: DSY4039, DSY4328, DSY4406.
- Allantoate <=> (S)-Ureidoglycine. Allantoate + H2O <=> (S)-Ureidoglycine + Ammonia + CO2 (R02423, EC 3.5.3.9). Catalysed by allantoate deiminase: DSY4162, DSY4355.
- (S)-Ureidoglycine <=> (S)-Ureidoglycolate. (S)-Ureidoglycine + H2O <=> (S)-Ureidoglycolate + Ammonia (R05554, EC 3.5.3.26). Catalysed by (S)-ureidoglycine aminohydrolase: DSY4160.
- (S)-Allantoin <=> (R)(-)-Allantoin (R03925, EC 5.1.99.3). Catalysed by allantoin racemase: DSY0372.
- Dimethyl sulfide <=> Dimethyl sulfoxide. Dimethyl sulfide + Menaquinone + H2O <=> Dimethyl sulfoxide + Menaquinol (R09501, EC 1.8.5.3). Catalysed by dimethyl sulfoxide reductase iron-sulfur subunit: DSY0528, DSY3057, DSY3061, DSY3723; dimethyl sulfoxide reductase membrane subunit: DSY0529, DSY3056, DSY3722; anaerobic dimethyl sulfoxide reductase subunit A: DSY0527, DSY3058, DSY3062, DSY3724.
- Acrylic acid <=> Propenoyl-CoA. Acetyl-CoA + Acrylic acid <=> Acetate + Propenoyl-CoA (R05509, EC 2.8.3.12). Catalysed by glutaconate CoA-transferase, subunit A: DSY1569; glutaconate CoA-transferase, subunit B: DSY1570.
- Acrylic acid <=> Propanoate (R13556, EC 1.3.-.-). Catalysed by acrylate reductase flavoprotein subunit: DSY2606.
- 3'-Phosphoadenylyl sulfate <=> Adenylyl sulfate. 3'-Phosphoadenylyl sulfate + H2O <=> Adenylyl sulfate + Orthophosphate (R00508, EC 3.1.3.7). Catalysed by bifunctional oligoribonuclease and PAP phosphatase NrnA: DSY2515.
- O-Succinyl-L-homoserine + Hydrogen sulfide <=> L-Homocysteine + Succinate (R01288, EC 2.5.1.48). Catalysed by cystathionine gamma-synthase: DSY3983.
- Hydrogen sulfide <=> Sulfite. Sulfite + 3 NADH + 3 H+ <=> Hydrogen sulfide + 3 NAD+ + 3 H2O (R10146). Catalysed by anaerobic sulfite reductase subunit C: DSY2948.
- Hydrogen sulfide <=> Polysulfide. n Hydrogen sulfide + n Quinone <=> Polysulfide + n Hydroquinone (R10152, EC 1.8.5.4). Catalysed by sulfide:quinone oxidoreductase: DSY4468.
- Nitrogen <=> Ammonia. 16 ATP + Nitrogen + 8 Reduced ferredoxin + 8 H+ + 16 H2O <=> 16 Orthophosphate + 16 ADP + 8 Oxidized ferredoxin + 2 Ammonia + Hydrogen (R05185, EC 1.18.6.1). Catalysed by nitrogenase molybdenum-iron protein alpha chain: DSY4009, DSY4270; nitrogenase iron protein NifH: DSY0362, DSY3569, DSY3838, DSY3862, DSY4011, nifH; nitrogenase molybdenum-iron protein beta chain: DSY4010, DSY4269.
- Thiosulfate <=> Sulfite. Thiosulfate + Cyanide ion <=> Sulfite + Thiocyanate (R01931, EC 2.8.1.1). Catalysed by thiosulfate sulfurtransferase: DSY4705.
- Thiosulfate <=> Hydrogen sulfide. Thiosulfate + Menaquinol <=> Sulfite + Hydrogen sulfide + Menaquinone (R10149, EC 1.8.5.5). Catalysed by thiosulfate reductase / polysulfide reductase chain A: DSY3896.
- Thiosulfate <=> Tetrathionate. Tetrathionate + 2 e- <=> 2 Thiosulfate (R10150). Catalysed by tetrathionate reductase subunit A: DSY0547; tetrathionate reductase subunit B: DSY0549, DSY0585.
- D-Glucose 1-phosphate <=> UDP-glucose. UTP + D-Glucose 1-phosphate <=> Diphosphate + UDP-glucose (R00289, EC 2.7.7.9). Catalysed by UTP--glucose-1-phosphate uridylyltransferase: DSY3353.
- UDP-glucose <=> UDP-glucuronate. UDP-glucose + H2O + 2 NAD+ <=> UDP-glucuronate + 2 NADH + 2 H+ (R00286, EC 1.1.1.22). Catalysed by UDPglucose 6-dehydrogenase: DSY2447.
- Trithionate <=> HSO3-. Trithionate + HO- + NAD+ + 2 H2O <=> 3 HSO3- + NADH + H+ (R00295, EC 1.8.1.22). Catalysed by dissimilatory sulfite reductase alpha subunit: dsrA; dissimilatory sulfite reductase beta subunit: dsrB.
- O-Phospho-L-serine <=> L-Serine. O-Phospho-L-serine + H2O <=> L-Serine + Orthophosphate (R00582, EC 3.1.3.3). Catalysed by phosphoserine phosphatase: DSY1834.
- Ethanol <=> Acetaldehyde. Ethanol + NAD+ <=> Acetaldehyde + NADH + H+ (R00754, EC 1.1.1.1). Catalysed by alcohol dehydrogenase: DSY2755; S-(hydroxymethyl)glutathione dehydrogenase / alcohol dehydrogenase: DSY3044; alcohol dehydrogenase: DSY0565.
- D-Fructose 1-phosphate <=> Glycerone phosphate. D-Fructose 1-phosphate <=> Glycerone phosphate + D-Glyceraldehyde (R02568, EC 4.1.2.13). Catalysed by fructose-bisphosphate aldolase, class II: DSY4939.
- beta-D-Glucose <=> beta-D-Glucose 6-phosphate. ATP + beta-D-Glucose <=> ADP + beta-D-Glucose 6-phosphate (R01600, EC 2.7.1.2). Catalysed by glucokinase: DSY2007.
- alpha-D-Glucose <=> alpha-D-Glucose 6-phosphate. ATP + alpha-D-Glucose <=> ADP + alpha-D-Glucose 6-phosphate (R01786, EC 2.7.1.2). Catalysed by glucokinase: DSY2007.
- D-Glucose 1-phosphate <=> alpha-D-Glucose 6-phosphate (R00959, EC 5.4.2.2). Catalysed by phosphoglucomutase: DSY1669.
- Butanal <=> Butanoyl-CoA. Butanal + CoA + NAD+ <=> Butanoyl-CoA + NADH + H+ (R01172, EC 1.2.1.10). Catalysed by acetaldehyde dehydrogenase (acetylating): DSY0406, DSY4993, DSY5007.
- Butanoyl-CoA <=> Crotonoyl-CoA. Butanoyl-CoA + FAD <=> FADH2 + Crotonoyl-CoA (R01175, EC 1.3.8.1). Catalysed by butyryl-CoA dehydrogenase: DSY1716.
- L-Homoserine <=> O-Phospho-L-homoserine. ATP + L-Homoserine <=> ADP + O-Phospho-L-homoserine (R01771, EC 2.7.1.39). Catalysed by homoserine kinase: DSY1362.
- O-Phospho-L-homoserine <=> L-Threonine. O-Phospho-L-homoserine + H2O <=> L-Threonine + Orthophosphate (R01466, EC 4.2.3.1). Catalysed by threonine synthase: DSY1894.
- L-Threonine <=> Glycine. L-Threonine <=> Glycine + Acetaldehyde (R00751, EC 4.1.2.48). Catalysed by threonine aldolase: DSY4242.
- L-Homoserine <=> L-Aspartate 4-semialdehyde. L-Homoserine + NAD+ <=> L-Aspartate 4-semialdehyde + NADH + H+ (R01773, EC 1.1.1.3). Catalysed by homoserine dehydrogenase: DSY1363, DSY3981.
- L-Homoserine <=> L-Aspartate 4-semialdehyde. L-Homoserine + NADP+ <=> L-Aspartate 4-semialdehyde + NADPH + H+ (R01775, EC 1.1.1.3). Catalysed by homoserine dehydrogenase: DSY1363, DSY3981.
- L-Homoserine <=> O-Succinyl-L-homoserine. Succinyl-CoA + L-Homoserine <=> CoA + O-Succinyl-L-homoserine (R01777, EC 2.3.1.46). Catalysed by homoserine O-succinyltransferase/O-acetyltransferase: DSY4686.
- Androstenedione <=> Androsta-1,4-diene-3,17-dione. Androstenedione + Acceptor <=> Androsta-1,4-diene-3,17-dione + Reduced acceptor (R09884, EC 1.3.99.4). Catalysed by 3-oxosteroid 1-dehydrogenase: DSY0768.
- N-Succinyl-LL-2,6-diaminoheptanedioate <=> LL-2,6-Diaminoheptanedioate. N-Succinyl-LL-2,6-diaminoheptanedioate + H2O <=> Succinate + LL-2,6-Diaminoheptanedioate (R02734, EC 3.5.1.18). Catalysed by succinyl-diaminopimelate desuccinylase: DSY1623.
- LL-2,6-Diaminoheptanedioate <=> meso-2,6-Diaminoheptanedioate (R02735, EC 5.1.1.7). Catalysed by diaminopimelate epimerase: DSY2743.
- meso-2,6-Diaminoheptanedioate <=> L-Lysine. meso-2,6-Diaminoheptanedioate <=> L-Lysine + CO2 (R00451, EC 4.1.1.20). Catalysed by diaminopimelate decarboxylase: DSY4977.
- L-Fuculose 1-phosphate <=> (S)-Lactaldehyde + Glycerone phosphate. L-Fuculose 1-phosphate <=> Glycerone phosphate + (S)-Lactaldehyde (R02262, EC 4.1.2.17). Catalysed by L-fuculose-phosphate aldolase: DSY2602.
- D-Allose 6-phosphate <=> D-Allulose 6-phosphate (R09030, EC 5.3.1.6). Catalysed by ribose 5-phosphate isomerase B: DSY4929.
- 7-Methyl-3-oxo-6-octenoyl-CoA <=> 5-Methylhex-4-enoyl-CoA + Acetyl-CoA. 7-Methyl-3-oxo-6-octenoyl-CoA + CoA <=> 5-Methylhex-4-enoyl-CoA + Acetyl-CoA (R08091, EC 2.3.1.16). Catalysed by acetyl-CoA acyltransferase: DSY3368.
- 5-Methyl-3-oxo-4-hexenoyl-CoA <=> 3-Methylcrotonyl-CoA. 5-Methyl-3-oxo-4-hexenoyl-CoA + CoA <=> 3-Methylcrotonyl-CoA + Acetyl-CoA (R08095, EC 2.3.1.16). Catalysed by acetyl-CoA acyltransferase: DSY3368.
- O-Phospho-L-serine <=> 3-Phosphonooxypyruvate. O-Phospho-L-serine + 2-Oxoglutarate <=> 3-Phosphonooxypyruvate + L-Glutamate (R04173, EC 2.6.1.52). Catalysed by phosphoserine aminotransferase: DSY4684.
- 2,3,4,5-Tetrahydrodipicolinate <=> (2S,4S)-4-Hydroxy-2,3,4,5-tetrahydrodipicolinate. 2,3,4,5-Tetrahydrodipicolinate + NAD+ + H2O <=> (2S,4S)-4-Hydroxy-2,3,4,5-tetrahydrodipicolinate + NADH + H+ (R04198, EC 1.17.1.8). Catalysed by 4-hydroxy-tetrahydrodipicolinate reductase: DSY2503.
- 2,3,4,5-Tetrahydrodipicolinate <=> (2S,4S)-4-Hydroxy-2,3,4,5-tetrahydrodipicolinate. 2,3,4,5-Tetrahydrodipicolinate + NADP+ + H2O <=> (2S,4S)-4-Hydroxy-2,3,4,5-tetrahydrodipicolinate + NADPH + H+ (R04199, EC 1.17.1.8). Catalysed by 4-hydroxy-tetrahydrodipicolinate reductase: DSY2503.
- N-Succinyl-LL-2,6-diaminoheptanedioate <=> N-Succinyl-2-L-amino-6-oxoheptanedioate. N-Succinyl-LL-2,6-diaminoheptanedioate + 2-Oxoglutarate <=> N-Succinyl-2-L-amino-6-oxoheptanedioate + L-Glutamate (R04475, EC 2.6.1.17). Catalysed by acetylornithine/N-succinyldiaminopimelate aminotransferase: DSY0763.
- Chloroacetaldehyde <=> Chloroacetic acid. Chloroacetaldehyde + NAD+ + H2O <=> Chloroacetic acid + NADH + H+ (R05286, EC 1.2.1.3). Catalysed by aldehyde dehydrogenase (NAD+): DSY1102.
- Chloroacetic acid <=> Glycolate. Chloroacetic acid + H2O <=> Glycolate + Hydrochloric acid (R05287, EC 3.8.1.2). Catalysed by 2-haloacid dehalogenase: DSY1360.
- trans-3-Chloro-2-propene-1-ol <=> trans-3-Chloroallyl aldehyde. trans-3-Chloro-2-propene-1-ol + NAD+ <=> trans-3-Chloroallyl aldehyde + NADH + H+ (R05233, EC 1.1.1.1). Catalysed by alcohol dehydrogenase: DSY2755; S-(hydroxymethyl)glutathione dehydrogenase / alcohol dehydrogenase: DSY3044; alcohol dehydrogenase: DSY0565.
- trans-3-Chloroallyl aldehyde <=> trans-3-Chloroacrylic acid. trans-3-Chloroallyl aldehyde + H2O <=> trans-3-Chloroacrylic acid + 2 H+ (R05237, EC 1.2.1.3). Catalysed by aldehyde dehydrogenase (NAD+): DSY1102.
- cis-3-Chloro-2-propene-1-ol <=> cis-3-Chloroallyl aldehyde. cis-3-Chloro-2-propene-1-ol + NAD+ <=> cis-3-Chloroallyl aldehyde + NADH + H+ (R05234, EC 1.1.1.1). Catalysed by alcohol dehydrogenase: DSY2755; S-(hydroxymethyl)glutathione dehydrogenase / alcohol dehydrogenase: DSY3044; alcohol dehydrogenase: DSY0565.
- cis-3-Chloroallyl aldehyde <=> cis-3-Chloroacrylic acid. cis-3-Chloroallyl aldehyde + H2O <=> cis-3-Chloroacrylic acid + 2 H+ (R05238, EC 1.2.1.3). Catalysed by aldehyde dehydrogenase (NAD+): DSY1102.
- Benzoylacetyl-CoA <=> Benzoyl-CoA. Benzoylacetyl-CoA + CoA <=> Benzoyl-CoA + Acetyl-CoA (R05506, EC 2.3.1.16). Catalysed by acetyl-CoA acyltransferase: DSY3368.
- Tetrachloroethene <=> Trichloroethene. Tetrachloroethene + 2 H+ <=> Trichloroethene + Hydrochloric acid (R05499, EC 1.21.99.5). Catalysed by tetrachloroethene reductive dehalogenase: pceA (DSY2839).
- Trichloroethene <=> trans-1,2-Dichloroethene. Trichloroethene + 2 H+ <=> trans-1,2-Dichloroethene + Hydrochloric acid (R05500, EC 1.21.99.5). Catalysed by tetrachloroethene reductive dehalogenase: pceA.
- Trichloroethene <=> cis-1,2-Dichloroethene. Trichloroethene + 2 H+ <=> cis-1,2-Dichloroethene + Hydrochloric acid (R05501, EC 1.21.99.5). Catalysed by tetrachloroethene reductive dehalogenase: pceA.
- 1-Hydroxymethylnaphthalene <=> 1-Naphthaldehyde. 1-Hydroxymethylnaphthalene + NAD+ <=> 1-Naphthaldehyde + NADH + H+ (R06917, EC 1.1.1.1). Catalysed by alcohol dehydrogenase: DSY2755; S-(hydroxymethyl)glutathione dehydrogenase / alcohol dehydrogenase: DSY3044; alcohol dehydrogenase: DSY0565.
- (2-Naphthyl)methanol <=> 2-Naphthaldehyde. (2-Naphthyl)methanol + NAD+ <=> 2-Naphthaldehyde + NADH + H+ (R06927, EC 1.1.1.1). Catalysed by alcohol dehydrogenase: DSY2755; S-(hydroxymethyl)glutathione dehydrogenase / alcohol dehydrogenase: DSY3044; alcohol dehydrogenase: DSY0565.
- 2,4-Diamino-6-nitrotoluene <=> 2,4-Diamino-6-hydroxylaminotoluene (R08034, EC 1.12.99.6, 1.2.7.4). Catalysed by anaerobic carbon-monoxide dehydrogenase iron sulfur subunit: DSY0978, DSY1992, DSY2629, DSY4443; anaerobic carbon-monoxide dehydrogenase catalytic subunit: DSY1653, DSY2630, DSY4173, DSY4442; hydrogenase large subunit: DSY0795, DSY2239; hydrogenase small subunit: DSY0796, DSY1599, DSY2101, DSY2238.
- 2,4-Diamino-6-hydroxylaminotoluene <=> 2,4,6-Triaminotoluene (R08035, EC 1.8.1.22). Catalysed by dissimilatory sulfite reductase alpha subunit: dsrA; dissimilatory sulfite reductase beta subunit: dsrB.
- 1,2,3-Trihydroxybenzene <=> Phloroglucinol (R04297, EC 5.4.4.9). Catalysed by pyrogallol-phloroglucinol isomerase large subunit: DSY3535; pyrogallol-phloroglucinol isomerase small subunit: DSY0778.
- 3,24-Dioxocholest-4-en-26-oyl-CoA <=> 3-Oxochol-4-en-24-oyl-CoA. 3,24-Dioxocholest-4-en-26-oyl-CoA + CoA <=> 3-Oxochol-4-en-24-oyl-CoA + Propanoyl-CoA (R13467, EC 2.3.1.16). Catalysed by acetyl-CoA acyltransferase: DSY3368.
- 3,22-Dioxochol-4-en-24-oyl-CoA <=> 3-Oxopregnene-20-carboxyl-CoA. 3,22-Dioxochol-4-en-24-oyl-CoA + CoA <=> 3-Oxopregnene-20-carboxyl-CoA + Acetyl-CoA (R13471, EC 2.3.1.16). Catalysed by acetyl-CoA acyltransferase: DSY3368.
- 3-[(3aS,4S,5R,7aS)-5-Hydroxy-7a-methyl-1-oxooctahydro-1H-inden-4-yl]-3-oxopropanoyl-CoA <=> (3aS,4S,5R,7aS)-5-Hydroxy-7a-methyl-1-oxooctahydro-1H-indene-4-carboxyl-CoA + Acetyl-CoA. 3-[(3aS,4S,5R,7aS)-5-Hydroxy-7a-methyl-1-oxooctahydro-1H-inden-4-yl]-3-oxopropanoyl-CoA + CoA <=> (3aS,4S,5R,7aS)-5-Hydroxy-7a-methyl-1-oxooctahydro-1H-indene-4-carboxyl-CoA + Acetyl-CoA (R13479, EC 2.3.1.16). Catalysed by acetyl-CoA acyltransferase: DSY3368.
- 9-Carboxy-6-methyl-3,7-dioxononanoyl-CoA <=> 7-Carboxy-4-methyl-5-oxoheptanoyl-CoA. 9-Carboxy-6-methyl-3,7-dioxononanoyl-CoA + CoA <=> 7-Carboxy-4-methyl-5-oxoheptanoyl-CoA + Acetyl-CoA (R13483, EC 2.3.1.16). Catalysed by acetyl-CoA acyltransferase: DSY3368.

Modules complete in this genome:
- Reductive acetyl-CoA pathway (Wood-Ljungdahl pathway) (M00377)
- Pentose phosphate pathway, non-oxidative phase, fructose-6P => ribose-5P (M00007)
- Dissimilatory nitrate reduction, nitrate => ammonia (M00530)
- Phosphate acetyltransferase-acetate kinase pathway, acetyl-CoA => acetate (M00579)
- Nitrogen fixation, nitrogen => ammonia (M00175)
